# Terpenoid backbone biosynthesis - Aeromonas hydrophila J-1
KEGG pathway ahj00900
Organism: Aeromonas hydrophila J-1 (Prokaryotes > Bacteria > other Gammaproteobacteria > Aeromonas)
Derived from the reference map by orthology, which does not show that the pathway is active here.
Class: Metabolism > Metabolism of terpenoids and polyketides

[C5 isoprenoid biosynthesis, non-mevalonate pathway (module M00096, partly present)]
Step 1: D-Glyceraldehyde 3-phosphate + Pyruvate <=> 1-Deoxy-D-xylulose 5-phosphate. Pyruvate + D-Glyceraldehyde 3-phosphate <=> 1-Deoxy-D-xylulose 5-phosphate + CO2 (R05636, EC 2.2.1.7). Catalysed by 1-deoxy-D-xylulose-5-phosphate synthase: V469_04855.
Step 2: 1-Deoxy-D-xylulose 5-phosphate => 2-C-Methyl-D-erythritol 4-phosphate. 2-C-Methyl-D-erythritol 4-phosphate + NADP+ <=> 1-Deoxy-D-xylulose 5-phosphate + NADPH + H+ (R05688, EC 1.1.1.267). Catalysed by 1-deoxy-D-xylulose-5-phosphate reductoisomerase: V469_16850.
Step 3: 2-C-Methyl-D-erythritol 4-phosphate => 4-(Cytidine 5'-diphospho)-2-C-methyl-D-erythritol. 2-C-Methyl-D-erythritol 4-phosphate + CTP <=> 4-(Cytidine 5'-diphospho)-2-C-methyl-D-erythritol + Diphosphate (R05633, EC 2.7.7.60). Catalysed by 2-C-methyl-D-erythritol 4-phosphate cytidylyltransferase: V469_18935.
Step 4: 4-(Cytidine 5'-diphospho)-2-C-methyl-D-erythritol => 2-Phospho-4-(cytidine 5'-diphospho)-2-C-methyl-D-erythritol. 4-(Cytidine 5'-diphospho)-2-C-methyl-D-erythritol + ATP <=> 2-Phospho-4-(cytidine 5'-diphospho)-2-C-methyl-D-erythritol + ADP (R05634, EC 2.7.1.148). Catalysed by 4-diphosphocytidyl-2-C-methyl-D-erythritol kinase: V469_05695.
Step 5: 2-Phospho-4-(cytidine 5'-diphospho)-2-C-methyl-D-erythritol => 2-C-Methyl-D-erythritol 2,4-cyclodiphosphate. 2-Phospho-4-(cytidine 5'-diphospho)-2-C-methyl-D-erythritol <=> 2-C-Methyl-D-erythritol 2,4-cyclodiphosphate + CMP (R05637, EC 4.6.1.12). Catalysed by 2-C-methyl-D-erythritol 2,4-cyclodiphosphate synthase: ispF (V469_18930).
Step 6: 2-C-Methyl-D-erythritol 2,4-cyclodiphosphate => 1-Hydroxy-2-methyl-2-butenyl 4-diphosphate. 2-C-Methyl-D-erythritol 2,4-cyclodiphosphate + 2 Reduced ferredoxin <=> 1-Hydroxy-2-methyl-2-butenyl 4-diphosphate + H2O + 2 Oxidized ferredoxin (R08689, EC 1.17.7.1). Catalysed by (E)-4-hydroxy-3-methylbut-2-enyl-diphosphate synthase: V469_13530. Alternatively: 1-Hydroxy-2-methyl-2-butenyl 4-diphosphate + H2O + Oxidized flavodoxin <=> 2-C-Methyl-D-erythritol 2,4-cyclodiphosphate + Reduced flavodoxin (R10859, EC 1.17.7.3). Catalysed by (E)-4-hydroxy-3-methylbut-2-enyl-diphosphate synthase: V469_13530.
Step 7: 1-Hydroxy-2-methyl-2-butenyl 4-diphosphate => Isopentenyl diphosphate. 1-Hydroxy-2-methyl-2-butenyl 4-diphosphate + 2 Reduced ferredoxin + 2 H+ <=> Isopentenyl diphosphate + 2 Oxidized ferredoxin + H2O (R05884, EC 1.17.7.4). Catalysed by 4-hydroxy-3-methylbut-2-en-1-yl diphosphate reductase: ispH (V469_19650).
Step 8: Isopentenyl diphosphate <=> Dimethylallyl diphosphate. Reaction R01123. No gene is listed for this step.

[C10-C20 isoprenoid biosynthesis, bacteria (module M00364, partly present)]
Step 1: Dimethylallyl diphosphate + Isopentenyl diphosphate => Geranyl diphosphate. Dimethylallyl diphosphate + Isopentenyl diphosphate <=> Diphosphate + Geranyl diphosphate (R01658, EC 2.5.1.1). Catalysed by farnesyl diphosphate synthase: V469_04860.
Step 2: Geranyl diphosphate + Isopentenyl diphosphate => trans,trans-Farnesyl diphosphate. Geranyl diphosphate + Isopentenyl diphosphate <=> Diphosphate + trans,trans-Farnesyl diphosphate (R02003, EC 2.5.1.10). Catalysed by farnesyl diphosphate synthase: V469_04860.
Step 3: trans,trans-Farnesyl diphosphate + Isopentenyl diphosphate => Geranylgeranyl diphosphate. Reaction R02061. No gene is listed for this step.

[Further reactions]
Acetyl-CoA <=> Acetoacetyl-CoA. 2 Acetyl-CoA <=> CoA + Acetoacetyl-CoA (R00238, EC 2.3.1.9). Catalysed by acetyl-CoA C-acetyltransferase: V469_10340.
trans-Anhydromevalonate 5-phosphate => Isopentenyl phosphate. trans-Anhydromevalonate 5-phosphate <=> Isopentenyl phosphate + CO2 (R12895, EC 4.1.1.126). Catalysed by flavin prenyltransferase: V469_03750.
1-Hydroxy-2-methyl-2-butenyl 4-diphosphate => Dimethylallyl diphosphate. Dimethylallyl diphosphate + 2 Oxidized ferredoxin + H2O <=> 1-Hydroxy-2-methyl-2-butenyl 4-diphosphate + 2 Reduced ferredoxin + 2 H+ (R08210, EC 1.17.7.4). Catalysed by 4-hydroxy-3-methylbut-2-en-1-yl diphosphate reductase: ispH.
trans,trans-Farnesyl diphosphate => di-trans,poly-cis-Undecaprenyl diphosphate. trans,trans-Farnesyl diphosphate + 8 Isopentenyl diphosphate <=> di-trans,poly-cis-Undecaprenyl diphosphate + 8 Diphosphate (R06447, EC 2.5.1.31). Catalysed by undecaprenyl diphosphate synthase: V469_16860.
trans,trans-Farnesyl diphosphate => all-trans-Octaprenyl diphosphate. trans,trans-Farnesyl diphosphate + 5 Isopentenyl diphosphate <=> all-trans-Octaprenyl diphosphate + 5 Diphosphate (R09248, EC 2.5.1.90). Catalysed by octaprenyl-diphosphate synthase: V469_18435.
